iEcSMS35_1347 (USDBioinformatics/SBML2DB): Pyruvate metabolism
Organism: Escherichia coli SMS-3-5
12 reactions and 39 genes.
The model file names no subsystems; reactions are grouped by the subsystem or pathway that their identifiers have in BiGG, VMH, KEGG or MetaCyc, so a group may be only a fragment of its pathway.

- Acetate + ATP <=> Acetyl phosphate + ADP in the cytosol. acetate kinase (EC 2.7.2.1, 2.7.2.15), encoded by ackA or tdcD or purT.
- Acetyl-CoA + Phosphate <=> Acetyl phosphate + CoA in the cytosol. phosphotransacetylase (EC 2.3.1.8), encoded by pta or eutD.
- Acetate + ATP + CoA => Acetyl-CoA + AMP + Diphosphate in the cytosol. acetyl-CoA synthetase (EC 6.2.1.1), encoded by acsA.
- Acetaldehyde + CoA + NAD+ <=> Acetyl-CoA + H+ + NADH in the cytosol. acetaldehyde dehydrogenase (acetylating) (EC 1.2.1.10), encoded by mhpF or adhE.
- CoA + 2 flavodoxin semi oxidized + Pyruvate <=> Acetyl-CoA + CO2 + 2 Flavodoxin reduced + H+ in the cytosol. pyruvate synthase, encoded by (fldA and ydbK) or (fldB and ydbK).
- Ethanol + NAD+ <=> Acetaldehyde + H+ + NADH in the cytosol. alcohol dehydrogenase (ethanol) (EC 1.1.1.1, 1.1.1.71), encoded by adhE or EcSMS35_1696 or adhC.
- FAD + L-Malate => FADH2 + Oxaloacetate in the cytosol. (S)-Malate:(acceptor) oxidoreductase (EC 1.1.5.4), encoded by mqo.
- H+ + Oxaloacetate => CO2 + Pyruvate in the cytosol. oxaloacetate decarboxylase (EC 1.1.1.38, 1.1.1.40, 4.1.1.3), encoded by eda.
- D-Lactate + NAD+ <=> H+ + NADH + Pyruvate in the cytosol. D-lactate dehydrogenase (EC 1.1.1.28), encoded by dld or idhA.
- CoA + Pyruvate => Acetyl-CoA + Formate in the cytosol. pyruvate formate lyase (EC 2.3.1.54), encoded by (EcSMS35_4398 and EcSMS35_4399) or (pflA and pflB2) or (pflA and pflB1) or (pflB2 and pflA and grcA).
- Formate + H+ => CO2 + H2 in the cytosol. Formate-hydrogen lyase, encoded by (fdhF and EcSMS35_2637 and EcSMS35_2635 and EcSMS35_2633 and hyfD and hyfB and hyfA and hyfC and hyfE and EcSMS35_2634 and EcSMS35_2636) or (fdhF and hycB and hycD and hycF and hycG and EcSMS35_2634 and hycC). Closed in the default model.
- CoA + flavodoxin (oxidized) - obsolete + H+ + Pyruvate => Acetyl-CoA + CO2 + flavodoxin (reduced) - obsolete in the cytosol. Pyruvate flavodoxin oxidoreductase (EC 1.2.7.-, 1.2.7.1), encoded by (fldA and ydbK) or (fldB and ydbK).

Genes: mhpF, adhE, ackA, tdcD, purT, acsA, EcSMS35_1696, adhC, mqo, fdhF, EcSMS35_2637, EcSMS35_2635, EcSMS35_2633, hyfD, hyfB, hyfA, hyfC, hyfE, EcSMS35_2634, EcSMS35_2636, hycB, hycD, hycF, hycG, hycC, dld, idhA, eda, EcSMS35_4398, EcSMS35_4399, pflA, pflB2, pflB1, grcA, fldA, ydbK, fldB, pta, eutD